Pathway: 2-Oxocarboxylic acid metabolism - Pseudoglutamicibacter albus
KEGG pathway palu01210
Organism: Pseudoglutamicibacter albus (Prokaryotes > Bacteria > Actinomycetota > Pseudoglutamicibacter)
The steps and any description are KEGG's general ones. This genome's genes are matched to them by orthology.
Only part of this genome's gene assignments is listed here.
Class: Pathway map

[Valine/isoleucine biosynthesis, pyruvate => valine / 2-oxobutanoate => isoleucine (module M00019, complete in this genome)]
1. Pyruvate => (S)-2-Acetolactate. (S)-2-Acetolactate + CO2 <=> 2 Pyruvate (R00226, EC 2.2.1.6). Catalysed by acetolactate synthase I/II/III large subunit: CJ193_009365; acetolactate synthase I/III small subunit: ilvN (CJ193_009370).
2. (S)-2-Acetolactate <=> 3-Hydroxy-3-methyl-2-oxobutanoic acid (R05071, EC 1.1.1.86). Catalysed by ketol-acid reductoisomerase: ilvC (CJ193_009375).
3. 3-Hydroxy-3-methyl-2-oxobutanoic acid => (R)-2,3-Dihydroxy-3-methylbutanoate. (R)-2,3-Dihydroxy-3-methylbutanoate + NADP+ <=> 3-Hydroxy-3-methyl-2-oxobutanoic acid + NADPH + H+ (R04440, EC 1.1.1.86). Catalysed by ketol-acid reductoisomerase: ilvC.
  Alternative to steps 2-3: (S)-2-Acetolactate => (R)-2,3-Dihydroxy-3-methylbutanoate. (R)-2,3-Dihydroxy-3-methylbutanoate + NADP+ <=> (S)-2-Acetolactate + NADPH + H+ (R04439, EC 1.1.1.86). Catalysed by ketol-acid reductoisomerase: ilvC.
4. (R)-2,3-Dihydroxy-3-methylbutanoate => 3-Methyl-2-oxobutanoic acid. (R)-2,3-Dihydroxy-3-methylbutanoate <=> 3-Methyl-2-oxobutanoic acid + H2O (R04441, EC 4.2.1.9). Catalysed by dihydroxy-acid dehydratase: ilvD (CJ193_009360).
5. 3-Methyl-2-oxobutanoic acid <=> L-Valine. L-Valine + 2-Oxoglutarate <=> 3-Methyl-2-oxobutanoic acid + L-Glutamate (R01214, EC 2.6.1.42). Catalysed by branched-chain amino acid aminotransferase: CJ193_009415.
6. New starting compound: 2-Oxobutanoate => (S)-2-Aceto-2-hydroxybutanoate. Pyruvate + 2-Oxobutanoate <=> (S)-2-Aceto-2-hydroxybutanoate + CO2 (R08648, EC 2.2.1.6). Catalysed by acetolactate synthase I/II/III large subunit: CJ193_009365; acetolactate synthase I/III small subunit: ilvN.
7. (S)-2-Aceto-2-hydroxybutanoate <=> (R)-3-Hydroxy-3-methyl-2-oxopentanoate (R05069, EC 1.1.1.86). Catalysed by ketol-acid reductoisomerase: ilvC.
8. (R)-3-Hydroxy-3-methyl-2-oxopentanoate => (R)-2,3-Dihydroxy-3-methylpentanoate. (R)-2,3-Dihydroxy-3-methylpentanoate + NADP+ <=> (R)-3-Hydroxy-3-methyl-2-oxopentanoate + NADPH + H+ (R05068, EC 1.1.1.86). Catalysed by ketol-acid reductoisomerase: ilvC.
9. (R)-2,3-Dihydroxy-3-methylpentanoate => (S)-3-Methyl-2-oxopentanoic acid. (R)-2,3-Dihydroxy-3-methylpentanoate <=> (S)-3-Methyl-2-oxopentanoic acid + H2O (R05070, EC 4.2.1.9). Catalysed by dihydroxy-acid dehydratase: ilvD.
10. (S)-3-Methyl-2-oxopentanoic acid <=> L-Isoleucine. L-Isoleucine + 2-Oxoglutarate <=> (S)-3-Methyl-2-oxopentanoic acid + L-Glutamate (R02199, EC 2.6.1.42). Catalysed by branched-chain amino acid aminotransferase: CJ193_009415.

[Ornithine biosynthesis, glutamate => ornithine (module M00028, complete in this genome)]
1. L-Glutamate => N-Acetyl-L-glutamate. Acetyl-CoA + L-Glutamate <=> CoA + N-Acetyl-L-glutamate (R00259, EC 2.3.1.1). Catalysed by glutamate N-acetyltransferase / amino-acid N-acetyltransferase: argJ (CJ193_002120).
2. N-Acetyl-L-glutamate => N-Acetyl-L-glutamate 5-phosphate. ATP + N-Acetyl-L-glutamate <=> ADP + N-Acetyl-L-glutamate 5-phosphate (R02649, EC 2.7.2.8). Catalysed by acetylglutamate kinase: argB (CJ193_002115).
3. N-Acetyl-L-glutamate 5-phosphate => N-Acetyl-L-glutamate 5-semialdehyde. N-Acetyl-L-glutamate 5-semialdehyde + Orthophosphate + NADP+ <=> N-Acetyl-L-glutamate 5-phosphate + NADPH + H+ (R03443, EC 1.2.1.38). Catalysed by N-acetyl-gamma-glutamyl-phosphate reductase: argC (CJ193_002125).
4. N-Acetyl-L-glutamate 5-semialdehyde => N-Acetylornithine. Reaction R02283.
5. N-Acetylornithine => L-Ornithine. N-Acetylornithine + L-Glutamate <=> L-Ornithine + N-Acetyl-L-glutamate (R02282, EC 2.3.1.35). Catalysed by glutamate N-acetyltransferase / amino-acid N-acetyltransferase: argJ.

[Citrate cycle, first carbon oxidation, oxaloacetate => 2-oxoglutarate (module M00010, complete in this genome)]
1. Oxaloacetate + Acetyl-CoA => Citrate. Citrate + CoA <=> Acetyl-CoA + H2O + Oxaloacetate (R00351, EC 2.3.3.5). Catalysed by 2-methylcitrate synthase: CJ193_003220.
2. Citrate => Isocitrate. Citrate <=> cis-Aconitate + H2O (R01325, EC 4.2.1.3). Catalysed by aconitate hydratase A / 2-methylisocitrate dehydratase: acnA (CJ193_008855). Then: Isocitrate <=> cis-Aconitate + H2O (R01900, EC 4.2.1.3). Catalysed by aconitate hydratase A / 2-methylisocitrate dehydratase: acnA. Alternatively: Citrate <=> Isocitrate (R01324, EC 4.2.1.3). Catalysed by aconitate hydratase A / 2-methylisocitrate dehydratase: acnA.
3. Isocitrate => 2-Oxoglutarate. Reaction R01899 then R00268 or R00267 or R00709.

[Leucine biosynthesis, 2-oxoisovalerate => 2-oxoisocaproate (module M00432, complete in this genome)]
1. 3-Methyl-2-oxobutanoic acid + Acetyl-CoA => alpha-Isopropylmalate. alpha-Isopropylmalate + CoA <=> Acetyl-CoA + 3-Methyl-2-oxobutanoic acid + H2O (R01213, EC 2.3.3.13). Catalysed by 2-isopropylmalate synthase: leuA (CJ193_000895).
2. alpha-Isopropylmalate => (2R,3S)-3-Isopropylmalate. alpha-Isopropylmalate <=> 2-Isopropylmaleate + H2O (R03968, EC 4.2.1.33). Catalysed by 3-isopropylmalate/(R)-2-methylmalate dehydratase large subunit: leuC (CJ193_009455); 3-isopropylmalate/(R)-2-methylmalate dehydratase small subunit: leuD (CJ193_009460). Then: (2R,3S)-3-Isopropylmalate <=> 2-Isopropylmaleate + H2O (R04001, EC 4.2.1.33). Catalysed by 3-isopropylmalate/(R)-2-methylmalate dehydratase large subunit: leuC; 3-isopropylmalate/(R)-2-methylmalate dehydratase small subunit: leuD.
3. (2R,3S)-3-Isopropylmalate => 4-Methyl-2-oxopentanoate. Reaction R04426 then R01652.

[Further reactions]
  (R)-2-Methylmalate => 2-Methylmaleate. (R)-2-Methylmalate <=> 2-Methylmaleate + H2O (R03896, EC 4.2.1.35). Catalysed by 3-isopropylmalate/(R)-2-methylmalate dehydratase large subunit: leuC; 3-isopropylmalate/(R)-2-methylmalate dehydratase small subunit: leuD.
  2-Methylmaleate => D-erythro-3-Methylmalate. 2-Methylmaleate + H2O <=> D-erythro-3-Methylmalate (R03898, EC 4.2.1.35). Catalysed by 3-isopropylmalate/(R)-2-methylmalate dehydratase large subunit: leuC; 3-isopropylmalate/(R)-2-methylmalate dehydratase small subunit: leuD.
  L-Aspartate => 4-Phospho-L-aspartate. ATP + L-Aspartate <=> ADP + 4-Phospho-L-aspartate (R00480, EC 2.7.2.4). Catalysed by aspartate kinase: CJ193_004375.
  4-Phospho-L-aspartate => L-Aspartate 4-semialdehyde. L-Aspartate 4-semialdehyde + Orthophosphate + NADP+ <=> 4-Phospho-L-aspartate + NADPH + H+ (R02291, EC 1.2.1.11). Catalysed by aspartate-semialdehyde dehydrogenase: asd (CJ193_007100).
  2-Oxoglutarate <=> L-Glutamate. L-Alanine + 2-Oxoglutarate <=> Pyruvate + L-Glutamate (R00258, EC 2.6.1.2). Catalysed by alanine-synthesizing transaminase: CJ193_007595.
  2-Oxoglutarate => Succinyl-CoA. 2-Oxoglutarate + CoA + NAD+ <=> Succinyl-CoA + CO2 + NADH + H+ (R08549, EC 1.2.1.105). Catalysed by dihydrolipoyl dehydrogenase: lpdA (CJ193_008715); multifunctional 2-oxoglutarate metabolism enzyme: CJ193_009040.
  2-Oxoadipate => Glutaryl-CoA. 2-Oxoadipate + CoA + NAD+ <=> Glutaryl-CoA + CO2 + NADH + H+ (R01933, EC 1.2.1.-). Catalysed by dihydrolipoyl dehydrogenase: lpdA.
  Pyruvate => Acetyl-CoA. Pyruvate + CoA + NAD+ <=> Acetyl-CoA + CO2 + NADH + H+ (R00209, EC 1.2.1.104). Catalysed by pyruvate dehydrogenase E1 component: aceE (CJ193_000100); dihydrolipoyl dehydrogenase: lpdA; pyruvate dehydrogenase E2 component (dihydrolipoyllysine-residue acetyltransferase): sucB (CJ193_008710).
  3-Methyl-2-oxobutanoic acid => 2-Methylpropanoyl-CoA. 3-Methyl-2-oxobutanoic acid + CoA + NAD+ <=> 2-Methylpropanoyl-CoA + CO2 + NADH + H+ (R01210, EC 1.2.1.25). Catalysed by 2-oxoisovalerate dehydrogenase E1 component subunit beta: CJ193_005985; dihydrolipoyl dehydrogenase: lpdA; 2-oxoisovalerate dehydrogenase E2 component (dihydrolipoyl transacylase): CJ193_005990, CJ193_006950.
  2-Oxobutanoate <=> (S)-2-Aminobutanoate. (S)-2-Aminobutanoate + 2-Oxoglutarate <=> 2-Oxobutanoate + L-Glutamate (R10991, EC 2.6.1.42). Catalysed by branched-chain amino acid aminotransferase: CJ193_009415.
  (S)-3-Methyl-2-oxopentanoic acid => (S)-2-Methylbutanoyl-CoA. (S)-3-Methyl-2-oxopentanoic acid + CoA + NAD+ <=> (S)-2-Methylbutanoyl-CoA + CO2 + NADH + H+ (R03171, EC 1.2.1.25). Catalysed by 2-oxoisovalerate dehydrogenase E1 component subunit beta: CJ193_005985; dihydrolipoyl dehydrogenase: lpdA; 2-oxoisovalerate dehydrogenase E2 component (dihydrolipoyl transacylase): CJ193_005990, CJ193_006950.
  alpha-Isopropylmalate => (2R,3S)-3-Isopropylmalate. (2R,3S)-3-Isopropylmalate <=> alpha-Isopropylmalate (R10170, EC 4.2.1.33). Catalysed by 3-isopropylmalate/(R)-2-methylmalate dehydratase large subunit: leuC; 3-isopropylmalate/(R)-2-methylmalate dehydratase small subunit: leuD.
  4-Methyl-2-oxopentanoate <=> L-Leucine. L-Leucine + 2-Oxoglutarate <=> 4-Methyl-2-oxopentanoate + L-Glutamate (R01090, EC 2.6.1.42). Catalysed by branched-chain amino acid aminotransferase: CJ193_009415.
  4-Methyl-2-oxopentanoate => 3-Methylbutanoyl-CoA. 4-Methyl-2-oxopentanoate + CoA + NAD+ <=> 3-Methylbutanoyl-CoA + CO2 + NADH + H+ (R01651, EC 1.2.1.25). Catalysed by 2-oxoisovalerate dehydrogenase E1 component subunit beta: CJ193_005985; dihydrolipoyl dehydrogenase: lpdA; 2-oxoisovalerate dehydrogenase E2 component (dihydrolipoyl transacylase): CJ193_005990, CJ193_006950.
  2-(2'-Methylthio)ethylmalic acid <=> 3-(2'-Methylthio)ethylmalic acid (R08620, EC 4.2.1.170). Catalysed by 3-isopropylmalate/(R)-2-methylmalate dehydratase large subunit: leuC.
  Links 2-Oxo-5-methylthiopentanoic acid and Homomethionine. 2-Oxo-5-methylthiopentanoic acid + L-Amino acid <=> Homomethionine + 2-Oxo acid (R08622, EC 2.6.1.-). Catalysed by branched-chain amino acid aminotransferase: CJ193_009415.
  2-(3'-Methylthio)propylmalic acid <=> 3-(3'-Methylthio)propylmalic acid (R08624, EC 4.2.1.170). Catalysed by 3-isopropylmalate/(R)-2-methylmalate dehydratase large subunit: leuC.
  Links 2-Oxo-6-methylthiohexanoic acid and Dihomomethionine. 2-Oxo-6-methylthiohexanoic acid + L-Amino acid <=> Dihomomethionine + 2-Oxo acid (R08626, EC 2.6.1.-). Catalysed by branched-chain amino acid aminotransferase: CJ193_009415.
  2-(4'-Methylthio)butylmalic acid <=> 3-(4'-Methylthio)butylmalic acid (R08628, EC 4.2.1.170). Catalysed by 3-isopropylmalate/(R)-2-methylmalate dehydratase large subunit: leuC.
  2-(5'-Methylthio)pentylmalic acid <=> 3-(5'-Methylthio)pentylmalic acid (R08634, EC 4.2.1.170). Catalysed by 3-isopropylmalate/(R)-2-methylmalate dehydratase large subunit: leuC.
  2-(6'-Methylthio)hexylmalic acid <=> 3-(6'-Methylthio)hexylmalic acid (R08641, EC 4.2.1.170). Catalysed by 3-isopropylmalate/(R)-2-methylmalate dehydratase large subunit: leuC.
  2-(7'-Methylthio)heptylmalic acid <=> 3-(7'-Methylthio)heptylmalic acid (R08645, EC 4.2.1.170). Catalysed by 3-isopropylmalate/(R)-2-methylmalate dehydratase large subunit: leuC.

[Modules complete in this genome]
  Valine/isoleucine biosynthesis, pyruvate => valine / 2-oxobutanoate => isoleucine (M00019)
  Ornithine biosynthesis, glutamate => ornithine (M00028)
  Citrate cycle, first carbon oxidation, oxaloacetate => 2-oxoglutarate (M00010)
  Citrate cycle, second carbon oxidation, 2-oxoglutarate => oxaloacetate (M00011)
  Leucine biosynthesis, 2-oxoisovalerate => 2-oxoisocaproate (M00432)
  Pyruvate oxidation, pyruvate => acetyl-CoA (M00307)
